GCA_900475675.1 (dienerlab/2026_strain_course): palmitoleate biosynthesis II (plants and bacteria)
Organism: an organism or community that the file does not name
6 reactions and 5 genes.

1. Dodecanoyl-[acyl-carrier-protein] hydrolase (rxn06556_c0), EC 3.1.2.21
   H2O + Dodecanoyl-ACP → H+ + ACP + ddca  (cytosol)
   Genes: LS483403_1_1110 or LS483403_1_1127 or LS483403_1_1624 or LS483403_1_324 or LS483403_1_487
   KEGG R04014; MetaNetX MNXR108591

2. fatty-acyl-ACP hydrolase (rxn08433_c0), EC 3.1.2.14
   H2O + Decanoyl-ACP → H+ + ACP + Decanoate  (cytosol)
   KEGG R08158; MetaNetX MNXR111735

3. fatty-acyl-ACP hydrolase (rxn08434_c0), EC 3.1.2.14
   H2O + Myristoyl-ACP → H+ + ACP + Myristic acid  (cytosol)
   KEGG R08159; MetaNetX MNXR111736

4. fatty-acyl-ACP hydrolase (rxn08438_c0), EC 3.1.2.14
   H2O + Octanoyl-ACP → H+ + ACP + octanoate  (cytosol)
   KEGG R08157; MetaNetX MNXR111734

5. fatty-acyl-ACP hydrolase (rxn09456_c0), EC 3.1.2.14
   H2O + Octadecanoyl-ACP → H+ + ACP + ocdca  (cytosol)

6. RXN-9548 (rxn34724_c0), EC 3.1.2.14
   H2O + Stearoyl-[acyl-carrier protein] → H+ + ACP + ocdca  (cytosol)